One subsystem of 2420308.3 (emmamglass/PATHGENN), a genome-scale metabolic model of Streptococcus sp. FDAARGOS_520: 7 reactions and 7 genes.
The model file names no subsystems; reactions are grouped by the subsystem or pathway that their identifiers have in BiGG, VMH, KEGG or MetaCyc, so a group may be only a fragment of its pathway.
Gene identifiers with a prefix, such as mhi:Mhar_0798, appear to be sequence matches in KEGG and can belong to other species.

1. rxn07849, EC 1.2.99.5
   H2O + Formylmethanofuran <-> Formate + Methanofuran  (cytosol)
   Genes: mhi:Mhar_0798

2. (2S)-Lactyl-2-Diphospho-5'-Guanosine:7,8-Didemethyl-8-Hydroxy-5-Deazariboflavin Lactylphosphotransferase, EC 2.7.8.28
   7,8-didemethyl-8-hydroxy-5-deazariboflavin + lactyl-(2)-diphospho-(5')-guanosine -> 10-[(2S,3S,4R)-5-{[(1S)-1-carboxylatoethyl phosphonato]oxy}-2,3,4-trihydroxypentyl]-8-hydroxy- 2,4-dioxo-2H,3H,4H,10H-pyrimido[4,5-b]quinolin-3-ide + H+ + GMP  (cytosol)
   Genes: msj:MSSAC_0660

3. D-Arabino-Hex-3-Ulose-6-Phosphate Isomerase, EC 5.3.1.27
   D-arabino-6-Phospho-hex-3-ulose <-> D-fructose-6-phosphate  (cytosol)
   Genes: mst:Msp_0247

4. Phosphofructokinase, EC 2.7.1.11
   D-fructose-6-phosphate + ATP <-> D-fructose-1,6-bisphosphate + ADP + H+  (cytosol)
   Genes: sag:SAG0940

5. Fructose-Bisphosphate Aldolase, Putative, EC 4.1.2.13
   Glycerone-phosphate + Glyceraldehyde3-phosphate <-> D-fructose-1,6-bisphosphate  (cytosol)
   Genes: sag:SAG0127

6. Fructose-1,6-Bisphosphatase, Putative / D-Fructose-1,6-Bisphosphate 1-Phosphohydrolase, Putative / Fbpase, Putative, EC 3.1.3.11
   H2O + D-fructose-1,6-bisphosphate <-> Phosphate + D-fructose-6-phosphate  (cytosol)
   Genes: sag:SAG0516

7. 5,10-methylenetetrahydromethanopterin:glycine hydroxymethyltransferase, EC 2.1.2.-, 2.1.2.1
   H4MPT + L-Serine <-> 5,10-Methylenetetrahydromethanopterin + H2O + Glycine  (cytosol)
   Genes: san:glyA

Genes: mhi:Mhar_0798, sag:SAG0940, msj:MSSAC_0660, mst:Msp_0247, sag:SAG0127, san:glyA, sag:SAG0516

Subsystem: Methane metabolism